KBase model GCF_000940995.1: Pentose and glucuronate interconversions
Organism: Photobacterium gaetbulicola Gung47
5 reactions and 6 genes.
The model file names no subsystems; reactions are grouped by the subsystem or pathway that their identifiers have in BiGG, VMH, KEGG or MetaCyc, so a group may be only a fragment of its pathway.

- UTP + Glucose-1-phosphate <-> PPi + UDP-glucose in the cytosol. UTP:alpha-D-glucose-1-phosphate uridylyltransferase (EC 2.7.7.9), encoded by H744_RS22855 and H744_RS23145.
- D-Galacturonate <-> D-Tagaturonate in the cytosol. D-Galacturonate aldose-ketose-isomerase (EC 5.3.1.12), encoded by H744_RS08055 and H744_RS05610.
- NAD + D-Mannonate <-> NADH + H+ + D-Fructuronate in the cytosol. D-Mannonate:NAD+ 5-oxidoreductase (EC 1.1.1.57), encoded by H744_RS05605.
- Glucuronate <-> D-Fructuronate in the cytosol. D-glucuronate aldose-ketose-isomerase (EC 5.3.1.12), encoded by H744_RS08055 and H744_RS05610.
- D-Mannonate -> H2O + 2-keto-3-deoxygluconate in the cytosol. D-mannonate hydro-lyase (EC 4.2.1.8), encoded by H744_RS05580.

Genes: H744_RS22855, H744_RS23145, H744_RS08055, H744_RS05610, H744_RS05605, H744_RS05580